A KEGG organism pathway
Organism: Erwinia sp. Ejp617 (Prokaryotes > Bacteria > Enterobacteria > Erwinia)
Derived from the reference map by orthology, which does not show that the pathway is active here.

[Genes]
- holE (EJP617_31190): DNA polymerase III theta subunit [K02345; EC 2.7.7.7]
- dnaQ (EJP617_19740): DNA polymerase III subunit epsilon [K02342; EC 2.7.7.7]
- dnaE (EJP617_02040): DNA polymerase III subunit alpha [K02337; EC 2.7.7.7]
- dnaX (EJP617_21430): DNA polymerase III subunit tau [K02343; EC 2.7.7.7]
- holB (EJP617_25810): DNA polymerase III, delta' subunit [K02341; EC 2.7.7.7]
- holA (EJP617_22450): DNA polymerase III subunit delta [K02340; EC 2.7.7.7]
- holD (EJP617_04890): DNA polymerase III, psi subunit [K02344; EC 2.7.7.7]
- holC (EJP617_15460): DNA polymerase III subunit chi [K02339; EC 2.7.7.7]
- dnaN (EJP617_11420): DNA polymerase III subunit beta [K02338; EC 2.7.7.7]
- EJP617_06940: hypothetical protein [K02314; EC 5.6.2.3]
- dnaB (EJP617_07960): Replicative DNA helicase [K02314; EC 5.6.2.3]
- dnaG (EJP617_15710): DNA primase [K02316; EC 2.7.7.101]
- EJP617_06840: single strand DNA-binding protein [K03111]
- ssb (EJP617_07810): Single-stranded DNA-binding protein [K03111]
- rnhA (EJP617_19730): ribonuclease H (RNase H) [K03469; EC 3.1.26.4]
- rnhB (EJP617_02050): Ribonuclease HII [K03470; EC 3.1.26.4]
- polA (EJP617_11980): DNA polymerase I [K02335; EC 2.7.7.7]
- ligB (EJP617_12190): NAD-dependent DNA ligase LigB [K01972; EC 6.5.1.2]
- ligA (EJP617_35380): NAD-dependent DNA ligase LigA [K01972; EC 6.5.1.2]

This pathway is DNA replication - Erwinia sp. Ejp617.
KEGG pathway erj03030
Class: Genetic Information Processing > Replication and repair
